bile acids 3-O-epimerization in an organism or community that the file does not name
Subsystem of bsubtilis (hollowjellyfish0405/GEM-Analysis-gapseq-AlphaGEM-Zebrafish), a genome-scale metabolic model of an organism or community that the file does not name. It holds 4 reactions and 2 genes.

reaction | equation | compartment | EC | gene rule | PMID
rxn21855_c0: 3beta-hydroxysteroid dehydrogenase | H+ + NADH + (5beta,7alpha,12alpha)-7,12-dihydroxy-3-oxocholan-24-oate <-> NAD + (3beta,5beta,7alpha,12alpha)-3,7,12-trihydroxycholan-24-oate | cytosol | 1.1.1.391 | sp_P12310_P12310 or sp_P80869_P80869 | -
rxn41954_c0: 3beta-hydroxycholanate 3-dehydrogenase (NAD+) forming isoLCA | NAD + Isolithocholate <-> H+ + NADH + 3-Oxo-5beta-cholanate | cytosol | 1.1.1.391 | sp_P12310_P12310 or sp_P80869_P80869 | -
rxn42927_c0: 3beta-hydroxycholanate 3-dehydrogenase (NAD+) forming isoDCA | NAD + 3beta,12alpha-dihydroxy-5beta-cholan-24-oate <-> H+ + NADH + (5beta,12alpha)-12-hydroxy-3-oxocholan-24-oate | cytosol | 1.1.1.391 | sp_P12310_P12310 or sp_P80869_P80869 | -
rxn90076_c0: 3-beta hydroxysteroid dehydrogenase, NAD+ dependent | H+ [cytosol] + NADH [cytosol] + (5beta,7alpha,12alpha)-7,12-dihydroxy-3-oxocholan-24-oate [extracellular space] <-> NAD [cytosol] + (3beta,5beta,7alpha,12alpha)-3,7,12-trihydroxycholan-24-oate [extracellular space] | several | 1.1.1.391 | sp_P12310_P12310 or sp_P80869_P80869 | -

Genes: sp_P12310_P12310, sp_P80869_P80869